Membrane Lipid Metabolism in Campylobacter concisus ATCC 33237
Subsystem of EMBL GEMs Campylobacter concisus ATCC 33237, a genome-scale metabolic model of Campylobacter concisus ATCC 33237. It holds 32 reactions and 13 genes.
The model file names no subsystems; reactions are grouped by the subsystem or pathway that their identifiers have in BiGG, VMH, KEGG or MetaCyc, so a group may be only a fragment of its pathway.

reaction | equation | compartment | EC | gene rule | PMID
ACOAD6f: Acyl-CoA dehydrogenase (tetradecanoyl-CoA) | FAD + Tetradecanoyl-CoA (n-C14:0CoA) ⇌ FADH2 + Trans-Tetradec-2-enoyl-CoA | cytosol | 1.3.99.3 | - | -
CTECOAI6: 3-cis-2-trans-enoyl-CoA isomerase | Tetradecenoyl-CoA (n-C14:1CoA) ⇌ Trans-Tetradec-2-enoyl-CoA | cytosol | 5.3.3.8 | WP_069174578.1 | -
CTECOAI7: 3-cis-2-trans-enoyl-CoA isomerase | Hexadecenoyl-CoA (n-C16:1CoA) ⇌ Trans-Hexadec-2-enoyl-CoA | cytosol | 5.3.3.8 | WP_069174578.1 | -
ACOAD7f: Acyl-CoA dehydrogenase (hexadecanoyl-CoA) | FAD + Palmitoyl-CoA (n-C16:0CoA) ⇌ FADH2 + Trans-Hexadec-2-enoyl-CoA | cytosol | 1.3.99.3 | - | -
ECOAH7: 3-hydroxyacyl-CoA dehydratase (3-hydroxyhexadecanoyl-CoA) | (S)-3-Hydroxyhexadecanoyl-CoA ⇌ H2O + Trans-Hexadec-2-enoyl-CoA | cytosol | 4.2.1.74 | - | -
CTECOAI8: 3-cis-2-trans-enoyl-CoA isomerase | Octadecenoyl-CoA (n-C18:1CoA) ⇌ Trans-Octadec-2-enoyl-CoA | cytosol | 5.3.3.8 | WP_069174578.1 | -
ECOAH8: 3-hydroxyacyl-CoA dehydratase (3-hydroxyoctadecanoyl-CoA) | (S)-3-Hydroxyoctadecanoyl-CoA ⇌ H2O + Trans-Octadec-2-enoyl-CoA | cytosol | 4.2.1.134 | - | -
HACD7i: 3-hydroxyacyl-CoA dehydrogenase (3-oxohexadecanoyl-CoA) | (S)-3-Hydroxyhexadecanoyl-CoA + NAD+ → 3-Oxohexadecanoyl-CoA + H+ + NADH | cytosol | 1.1.1.35 | WP_069174578.1 | -
ACACT7r: Acetyl-CoA C-acyltransferase (tetradecanoyl-CoA) (r) | Acetyl-CoA + Tetradecanoyl-CoA (n-C14:0CoA) ⇌ 3-Oxohexadecanoyl-CoA + CoA | cytosol | 2.3.1.9 | - | -
HACD8i: 3-hydroxyacyl-CoA dehydrogenase (3-oxooctadecanoyl-CoA) | (S)-3-Hydroxyoctadecanoyl-CoA + NAD+ → 3-Oxooctadecanoyl-CoA + H+ + NADH | cytosol | 1.1.1.35 | WP_069174578.1 | -
ACACT8r: Acetyl-CoA acyltransferase (hexadecanoyl-CoA), (r) | 3-Oxooctadecanoyl-CoA + CoA ⇌ Acetyl-CoA + Palmitoyl-CoA (n-C16:0CoA) | cytosol | - | - | -
ACCOAC: Acetyl-CoA carboxylase | Acetyl-CoA + ATP + Bicarbonate → ADP + H+ + Malonyl-CoA + Phosphate | cytosol | 6.4.1.2 | accA [WP_054197139_1] and CCON33237_RS08200 [WP_054197187_1] and accB [WP_054197188_1] and accD [WP_054197378_1] | -
MCOATA: Malonyl-CoA-ACP transacylase | Acyl carrier protein + Malonyl-CoA ⇌ CoA + Malonyl-[acyl-carrier protein] | cytosol | 2.3.1.86 | fabD [WP_054196226_1] | -
C140SN: Fatty acid biosynthesis (n-C14:0) | Acetoacetyl-ACP + 17 H+ + 5 Malonyl-[acyl-carrier protein] + 12 NADPH → 5 Acyl carrier protein + 5 CO2 + 6 H2O + Myristoyl-ACP (n-C14:0ACP) + 12 NADP+ | cytosol | - | fabG [WP_021083753_1] and fabZ [WP_021091063_1] and fabI [WP_054197067_1] and CCON33237_RS07930 [WP_054197140_1] | -
ACOATA: Acetyl-CoA ACP transacylase | Acyl carrier protein + Acetyl-CoA ⇌ Acetyl-ACP + CoA | cytosol | 2.3.1.86 | WP_054196178.1 or CCON33237_RS07695 [WP_054197101_1] or CCON33237_RS02050 [WP_054197373_1] | -
KAS14: Beta-ketoacyl-ACP synthase | Acetyl-ACP + H+ + Malonyl-[acyl-carrier protein] → Acyl carrier protein + Acetoacetyl-ACP + CO2 | cytosol | 2.3.1.86 | WP_054196178.1 or CCON33237_RS07695 [WP_054197101_1] or CCON33237_RS07930 [WP_054197140_1] or CCON33237_RS02050 [WP_054197373_1] | -
C160SN: Fatty acid biosynthesis (n-C16:0) | Acetoacetyl-ACP + 20 H+ + 6 Malonyl-[acyl-carrier protein] + 14 NADPH → 6 Acyl carrier protein + 6 CO2 + 7 H2O + 14 NADP+ + Palmitoyl-ACP (n-C16:0ACP) | cytosol | - | fabG [WP_021083753_1] and fabZ [WP_021091063_1] and fabI [WP_054197067_1] and CCON33237_RS07930 [WP_054197140_1] | -
C181SN: Fatty acid biosynthesis (n-C18:1) | Acetoacetyl-ACP + 22 H+ + 7 Malonyl-[acyl-carrier protein] + 15 NADPH → 7 Acyl carrier protein + 7 CO2 + 8 H2O + 15 NADP+ + Cis-octadec-11-enoyl-[acyl-carrier protein] (n-C18:1) | cytosol | - | fabG [WP_021083753_1] and fabZ [WP_021091063_1] and fabI [WP_054197067_1] and CCON33237_RS07930 [WP_054197140_1] | -
KAS15: Beta-ketoacyl-ACP synthase (2) | Acetyl-CoA + H+ + Malonyl-[acyl-carrier protein] → Acetoacetyl-ACP + CO2 + CoA | cytosol | 2.3.1.180 | WP_054196178.1 or CCON33237_RS07695 [WP_054197101_1] or CCON33237_RS02050 [WP_054197373_1] | -
MACPD: Malonyl-ACP decarboxylase | H+ + Malonyl-[acyl-carrier protein] → Acetyl-ACP + CO2 | cytosol | 4.1.1.87 | WP_054196178.1 or CCON33237_RS07695 [WP_054197101_1] or CCON33237_RS02050 [WP_054197373_1] | -
HACD1: 3-hydroxyacyl-CoA dehydrogenase (acetoacetyl-CoA) | Acetoacetyl-CoA + H+ + NADH ⇌ (S)-3-Hydroxybutanoyl-CoA + NAD+ | cytosol | 1.1.1.35 | - | -
HACD1i: 3-hydroxyacyl-CoA dehydrogenase (acetoacetyl-CoA) | (S)-3-Hydroxybutanoyl-CoA + NAD+ → Acetoacetyl-CoA + H+ + NADH | cytosol | 1.1.1.35 | WP_069174578.1 | -
HACD2: 3-hydroxyacyl-CoA dehydrogenase (3-oxohexanoyl-CoA) | 3-Oxohexanoyl-CoA + H+ + NADH ⇌ (S)-3-Hydroxyhexanoyl-CoA + NAD+ | cytosol | 1.1.1.35 | - | -
HACD2i: 3-hydroxyacyl-CoA dehydrogenase (3-oxohexanoyl-CoA) | (S)-3-Hydroxyhexanoyl-CoA + NAD+ → 3-Oxohexanoyl-CoA + H+ + NADH | cytosol | 1.1.1.35 | WP_069174578.1 | -
HACD3: 3-hydroxyacyl-CoA dehydrogenase (3-oxooctanoyl-CoA) | 3-Oxooctanoyl-CoA + H+ + NADH ⇌ (S)-3-Hydroxyoctanoyl-CoA + NAD+ | cytosol | 1.1.1.35 | - | -
HACD3i: 3-hydroxyacyl-CoA dehydrogenase (3-oxooctanoyl-CoA) | (S)-3-Hydroxyoctanoyl-CoA + NAD+ → 3-Oxooctanoyl-CoA + H+ + NADH | cytosol | 1.1.1.35 | WP_069174578.1 | -
HACD4: 3-hydroxyacyl-CoA dehydrogenase (3-oxodecanoyl-CoA) | 3-Oxodecanoyl-CoA + H+ + NADH ⇌ (S)-3-Hydroxydecanoyl-CoA + NAD+ | cytosol | 1.1.1.35 | - | -
HACD4i: 3-hydroxyacyl-CoA dehydrogenase (3-oxodecanoyl-CoA) | (S)-3-Hydroxydecanoyl-CoA + NAD+ → 3-Oxodecanoyl-CoA + H+ + NADH | cytosol | 1.1.1.35 | WP_069174578.1 | -
HACD5: 3-hydroxyacyl-CoA dehydrogenase (3-oxododecanoyl-CoA) | 3-Oxododecanoyl-CoA + H+ + NADH ⇌ (S)-3-Hydroxydodecanoyl-CoA + NAD+ | cytosol | 1.1.1.35 | - | -
HACD5i: 3-hydroxyacyl-CoA dehydrogenase (3-oxododecanoyl-CoA) | (S)-3-Hydroxydodecanoyl-CoA + NAD+ → 3-Oxododecanoyl-CoA + H+ + NADH | cytosol | 1.1.1.35 | WP_069174578.1 | -
HACD6: 3-hydroxyacyl-CoA dehydrogenase (3-oxotetradecanoyl-CoA) | 3-Oxotetradecanoyl-CoA + H+ + NADH ⇌ (S)-3-Hydroxytetradecanoyl-CoA + NAD+ | cytosol | 1.1.1.35 | - | -
HACD6i: 3-hydroxyacyl-CoA dehydrogenase (3-oxotetradecanoyl-CoA) | (S)-3-Hydroxytetradecanoyl-CoA + NAD+ → 3-Oxotetradecanoyl-CoA + H+ + NADH | cytosol | 1.1.1.35 | WP_069174578.1 | -